One subsystem of Path2Models BMID000000141446, a genome-scale metabolic model of Yersinia pseudotuberculosis serotype O:1b (strain IP 31758): 8 reactions and 13 genes.
The model assigns no subsystems; reactions are grouped by the KEGG pathway of their KEGG reaction, so a group may be only a fragment of its pathway. Arrows are two-way because the pipeline did not curate directions.

reaction | equation | compartment | EC | gene rule | PMID
ATP:3-dehydro-L-gulonate 6-phosphotransferase | H(+) + 3-dehydro-L-gulonate 6-phosphate + ADP <=> ATP + 3-dehydro-L-gulonate | intracellular | 2.7.1.53 | YpsIP31758_3270 | -
L-ribulose-5-phosphate 4-epimerase | D-xylulose 5-phosphate(2-) <=> L-ribulose 5-phosphate(2-) | intracellular | 5.1.3.4 | YpsIP31758_1910 or YpsIP31758_3262 or MetaCyc_GH71_1955_MONOMER or MetaCyc_GH71_3350_MONOMER | -
L-ribulose-5-phosphate 3-epimerase | L-xylulose 5-phosphate(2-) <=> L-ribulose 5-phosphate(2-) | intracellular | 5.-.-.-, 5.1.3.1, 5.1.3.22 | YpsIP31758_3269 or MetaCyc_GH71_3357_MONOMER | -
2,5-dioxopentanoate:NADP+ 5-oxidoreductase | H2O + NADP(+) + 2,5-dioxopentanoate <=> 2 H(+) + 2-oxoglutarate + NADPH | intracellular | 1.2.1.-, 1.2.1.26, 1.2.1.3 | YpsIP31758_1862 | -
R07671 | ascorbate + Protein N(pi)-phospho-L-histidine <=> Protein histidine + L-ascorbate-6-phosphate | intracellular | 2.7.1.69 | YpsIP31758_1437 or YpsIP31758_1438 or YpsIP31758_1440 | -
R07674 | H2O + L-galactose 1-phosphate(2-) <=> L-galactopyranose + phosphate | intracellular | 3.1.3.- | - | -
UDP-glucose:NAD+ 6-oxidoreductase | H2O + UDP-D-glucose(2-) + 2 NAD(+) <=> 3 H(+) + 2 NADH(2-) + UDP-alpha-D-glucuronate(3-) | intracellular | 1.1.1.22 | YpsIP31758_1968 or MetaCyc_GH71_2013_MONOMER | -
D-Glucuronolactone:NAD+ oxidoreductase | 3 H(+) + NADH(2-) + D-glucarate <=> D-glucurono-6,3-lactone + 2 H2O + NAD(+) | intracellular | 1.2.1.3 | YpsIP31758_1862 | -

Genes: YpsIP31758_3270, YpsIP31758_1910, YpsIP31758_3262, MetaCyc_GH71_1955_MONOMER, MetaCyc_GH71_3350_MONOMER, YpsIP31758_3269, MetaCyc_GH71_3357_MONOMER, YpsIP31758_1968, MetaCyc_GH71_2013_MONOMER, YpsIP31758_1862, YpsIP31758_1437, YpsIP31758_1438, YpsIP31758_1440

Subsystem: Ascorbate and aldarate metabolism